One subsystem of Bacteroides pectinophilus ATCC 43243 (cgj-tang/MAMBO_MCMC_run), a genome-scale metabolic model of [Bacteroides] pectinophilus ATCC 43243: 6 reactions and 4 genes.
The model file names no subsystems; reactions are grouped by the subsystem or pathway that their identifiers have in BiGG, VMH, KEGG or MetaCyc, so a group may be only a fragment of its pathway.

- Water + L-Histidinol phosphate => L-Histidinol + hydrogenphosphate in the cytosol. histidinol-phosphatase (EC 3.1.3.15), encoded by 483218.5.peg.1327.
- Water + L-Histidinol + 2 Nicotinamide adenine dinucleotide => 3 proton + L-histidine + 2 Nicotinamide adenine dinucleotide - reduced in the cytosol. histidinol dehydrogenase (EC 1.1.1.23), no gene assigned.
- L-glutamine + 5-[(5-phospho-1-deoxyribulos-1-ylamino)methylideneamino]-1-(5-phosphoribosyl)imidazole-4-carboxamide => 5-Amino-1-(5-Phospho-D-ribosyl)imidazole-4-carboxamide + D-erythro-1-(Imidazol-4-yl)glycerol 3-phosphate + L-glutamate(1-) + proton in the cytosol. Imidazole-glycerol-3-phosphate synthase (EC 2.4.2.-), encoded by 483218.5.peg.1966.
- D-erythro-1-(Imidazol-4-yl)glycerol 3-phosphate => Water + 3-(Imidazol-4-yl)-2-oxopropyl phosphate in the cytosol. imidazoleglycerol-phosphate dehydratase (EC 4.2.1.19), no gene assigned.
- ATP + alpha-D-Ribose 5-phosphate <=> AMP + proton + 5-Phospho-alpha-D-ribose 1-diphosphate in the cytosol. phosphoribosylpyrophosphate synthetase (EC 2.7.6.1), encoded by 0000000.0.peg.258.
- ATP + 5-Phospho-alpha-D-ribose 1-diphosphate => Diphosphate + 1-(5-Phosphoribosyl)-ATP in the cytosol. ATP phosphoribosyltransferase (EC 2.4.2.17), encoded by 483218.5.peg.2947.

Subsystem: Histidine metabolism